Organism: Homo sapiens

Associated metabolites
PA(i-15:0/20:4(5Z,7E,11Z,14Z)-OH(9)); PA(i-15:0/20:4(5Z,8Z,10E,14Z)-OH(12S)); PA(i-15:0/20:4(5Z,8Z,11Z,13E)+=O(15)); PA(i-15:0/20:4(5Z,8Z,11Z,13E)-OH(15S)); PA(i-15:0/20:4(5Z,8Z,11Z,14Z)-OH(16R)); PA(i-15:0/20:4(5Z,8Z,11Z,14Z)-OH(17)); PA(i-15:0/20:4(5Z,8Z,11Z,14Z)-OH(18R)); PA(i-15:0/20:4(5Z,8Z,11Z,14Z)-OH(19S)); PA(i-15:0/20:4(5Z,8Z,11Z,14Z)-OH(20)); PA(i-15:0/20:4(6E,8Z,11Z,13E)-2OH(5S,15S)); PA(i-15:0/20:4(6E,8Z,11Z,14Z)+=O(5)); PA(i-15:0/20:4(6E,8Z,11Z,14Z)-OH(5S)); PA(i-15:0/20:4(6Z,8E,10E,14Z)-2OH(5S,12R)); PA(i-15:0/20:4(7E,9E,11Z,13E)-3OH(5S,6R,15S)); PA(i-15:0/20:4(8Z,11Z,14Z,17Z)-2OH(5S,6R)); PA(i-15:0/20:5(5Z,8Z,10E,14Z,17Z)-OH(12)); PA(i-15:0/20:5(5Z,8Z,11Z,14Z,16E)-OH(18)); PA(i-15:0/20:5(5Z,8Z,11Z,14Z,16E)-OH(18R)); PA(i-15:0/20:5(6E,8Z,11Z,14Z,17Z)-OH(5)); PA(i-15:0/20:5(7Z,9Z,11E,13E,17Z)-3OH(5,6,15)); PA(i-15:0/22:5(4Z,7Z,10Z,13Z,19Z)-O(16,17)); PA(i-15:0/22:6(4Z,7Z,10Z,12E,16Z,19Z)-OH(14)); PA(i-15:0/22:6(4Z,7Z,10Z,13E,15E,19Z)-OH(17)); PA(i-15:0/22:6(4Z,7Z,11E,13Z,15E,19Z)-2OH(10S,17)); PA(i-15:0/22:6(4Z,8Z,10Z,13Z,16Z,19Z)-OH(7)); PA(i-15:0/22:6(5Z,7Z,10Z,13Z,16Z,19Z)-OH(4)); PA(i-15:0/22:6(5Z,8E,10Z,13Z,15E,19Z)-2OH(7S, 17S)); PA(i-15:0/5-iso PGF2VI); PA(i-15:0/6 keto-PGF1alpha); PA(i-15:0/LTE4); PA(i-15:0/PGD1); PA(i-15:0/PGD2); PA(i-15:0/PGE1); PA(i-15:0/PGE2); PA(i-15:0/PGF1alpha); PA(i-15:0/PGF2alpha); PA(i-15:0/PGJ2); PA(i-15:0/TXB2); PA(i-16:0/18:1(12Z)-2OH(9,10)); PA(i-16:0/18:1(12Z)-O(9S,10R)); PA(i-16:0/18:1(9Z)-O(12,13)); PA(i-16:0/18:2(10E,12Z)+=O(9)); PA(i-16:0/18:2(9Z,11E)+=O(13)); PA(i-16:0/18:3(10,12,15)-OH(9)); PA(i-16:0/18:3(9,11,15)-OH(13)); PA(i-16:0/20:3(5Z,11Z,14Z)-O(8,9)); PA(i-16:0/20:3(5Z,8Z,11Z)-O(14R,15S)); PA(i-16:0/20:3(5Z,8Z,14Z)-O(11S,12R)); PA(i-16:0/20:3(6,8,11)-OH(5)); PA(i-16:0/20:3(8Z,11Z,14Z)-2OH(5,6)); PA(i-16:0/20:3(8Z,11Z,14Z)-O(5,6)); PA(i-16:0/20:4(5E,8Z,12Z,14Z)-OH(11R)); PA(i-16:0/20:4(5Z,7E,11Z,14Z)-OH(9)); PA(i-16:0/20:4(5Z,8Z,10E,14Z)-OH(12S)); PA(i-16:0/20:4(5Z,8Z,11Z,13E)+=O(15)); PA(i-16:0/20:4(5Z,8Z,11Z,13E)-OH(15S)); PA(i-16:0/20:4(5Z,8Z,11Z,14Z)-OH(16R)); PA(i-16:0/20:4(5Z,8Z,11Z,14Z)-OH(17)); PA(i-16:0/20:4(5Z,8Z,11Z,14Z)-OH(18R)); PA(i-16:0/20:4(5Z,8Z,11Z,14Z)-OH(19S)); PA(i-16:0/20:4(5Z,8Z,11Z,14Z)-OH(20)); PA(i-16:0/20:4(6E,8Z,11Z,13E)-2OH(5S,15S)); PA(i-16:0/20:4(6E,8Z,11Z,14Z)+=O(5)); PA(i-16:0/20:4(6E,8Z,11Z,14Z)-OH(5S)); PA(i-16:0/20:4(6Z,8E,10E,14Z)-2OH(5S,12R)); PA(i-16:0/20:4(7E,9E,11Z,13E)-3OH(5S,6R,15S)); PA(i-16:0/20:4(8Z,11Z,14Z,17Z)-2OH(5S,6R)); PA(i-16:0/20:5(5Z,8Z,10E,14Z,17Z)-OH(12)); PA(i-16:0/20:5(5Z,8Z,11Z,14Z,16E)-OH(18)); PA(i-16:0/20:5(5Z,8Z,11Z,14Z,16E)-OH(18R)); PA(i-16:0/20:5(6E,8Z,11Z,14Z,17Z)-OH(5)); PA(i-16:0/20:5(7Z,9Z,11E,13E,17Z)-3OH(5,6,15)); PA(i-16:0/22:5(4Z,7Z,10Z,13Z,19Z)-O(16,17)); PA(i-16:0/22:6(4Z,7Z,10Z,12E,16Z,19Z)-OH(14)); PA(i-16:0/22:6(4Z,7Z,10Z,13E,15E,19Z)-OH(17)); PA(i-16:0/22:6(4Z,7Z,11E,13Z,15E,19Z)-2OH(10S,17)); PA(i-16:0/22:6(4Z,8Z,10Z,13Z,16Z,19Z)-OH(7)); PA(i-16:0/22:6(5Z,7Z,10Z,13Z,16Z,19Z)-OH(4)); PA(i-16:0/22:6(5Z,8E,10Z,13Z,15E,19Z)-2OH(7S, 17S)); PA(i-16:0/5-iso PGF2VI); PA(i-16:0/6 keto-PGF1alpha); PA(i-16:0/LTE4); PA(i-16:0/PGD1); PA(i-16:0/PGD2); PA(i-16:0/PGE1); PA(i-16:0/PGE2); PA(i-16:0/PGF1alpha); PA(i-16:0/PGF2alpha); PA(i-16:0/PGJ2); PA(i-16:0/TXB2); PA(i-17:0/18:1(12Z)-2OH(9,10)); PA(i-17:0/18:1(12Z)-O(9S,10R)); PA(i-17:0/18:1(9Z)-O(12,13)); PA(i-17:0/18:2(10E,12Z)+=O(9)); PA(i-17:0/18:2(9Z,11E)+=O(13)); PA(i-17:0/18:3(10,12,15)-OH(9)); PA(i-17:0/18:3(9,11,15)-OH(13)); PA(i-17:0/20:3(5Z,11Z,14Z)-O(8,9)); PA(i-17:0/20:3(5Z,8Z,11Z)-O(14R,15S)); PA(i-17:0/20:3(5Z,8Z,14Z)-O(11S,12R)); PA(i-17:0/20:3(6,8,11)-OH(5)); PA(i-17:0/20:3(8Z,11Z,14Z)-2OH(5,6)); PA(i-17:0/20:3(8Z,11Z,14Z)-O(5,6)); PA(i-17:0/20:4(5E,8Z,12Z,14Z)-OH(11R)); PA(i-17:0/20:4(5Z,7E,11Z,14Z)-OH(9)); PA(i-17:0/20:4(5Z,8Z,10E,14Z)-OH(12S)); PA(i-17:0/20:4(5Z,8Z,11Z,13E)+=O(15)); PA(i-17:0/20:4(5Z,8Z,11Z,13E)-OH(15S)); PA(i-17:0/20:4(5Z,8Z,11Z,14Z)-OH(16R)); PA(i-17:0/20:4(5Z,8Z,11Z,14Z)-OH(17)); PA(i-17:0/20:4(5Z,8Z,11Z,14Z)-OH(18R)); PA(i-17:0/20:4(5Z,8Z,11Z,14Z)-OH(19S)); PA(i-17:0/20:4(5Z,8Z,11Z,14Z)-OH(20)); PA(i-17:0/20:4(6E,8Z,11Z,13E)-2OH(5S,15S)); PA(i-17:0/20:4(6E,8Z,11Z,14Z)+=O(5)); PA(i-17:0/20:4(6E,8Z,11Z,14Z)-OH(5S)); PA(i-17:0/20:4(6Z,8E,10E,14Z)-2OH(5S,12R)); PA(i-17:0/20:4(7E,9E,11Z,13E)-3OH(5S,6R,15S)); PA(i-17:0/20:4(8Z,11Z,14Z,17Z)-2OH(5S,6R)); PA(i-17:0/20:5(5Z,8Z,10E,14Z,17Z)-OH(12)); PA(i-17:0/20:5(5Z,8Z,11Z,14Z,16E)-OH(18)); PA(i-17:0/20:5(5Z,8Z,11Z,14Z,16E)-OH(18R)); PA(i-17:0/20:5(6E,8Z,11Z,14Z,17Z)-OH(5)); PA(i-17:0/20:5(7Z,9Z,11E,13E,17Z)-3OH(5,6,15)); PA(i-17:0/22:5(4Z,7Z,10Z,13Z,19Z)-O(16,17)); PA(i-17:0/22:6(4Z,7Z,10Z,12E,16Z,19Z)-OH(14)); PA(i-17:0/22:6(4Z,7Z,10Z,13E,15E,19Z)-OH(17)); PA(i-17:0/22:6(4Z,7Z,11E,13Z,15E,19Z)-2OH(10S,17)); PA(i-17:0/22:6(5Z,7Z,10Z,13Z,16Z,19Z)-OH(4)); PA(i-17:0/22:6(5Z,8E,10Z,13Z,15E,19Z)-2OH(7S, 17S)); PA(i-17:0/5-iso PGF2VI); PA(i-17:0/6 keto-PGF1alpha); PA(i-17:0/LTE4); PA(i-17:0/PGD1); PA(i-17:0/PGD2); PA(i-17:0/PGE1); PA(i-17:0/PGE2); PA(i-17:0/PGF1alpha); PA(i-17:0/PGF2alpha); PA(i-17:0/PGJ2); PA(i-17:0/TXB2); PA(i-18:0/18:1(12Z)-2OH(9,10)); PA(i-18:0/18:1(12Z)-O(9S,10R)); PA(i-18:0/18:1(9Z)-O(12,13)); PA(i-18:0/18:2(10E,12Z)+=O(9)); PA(i-18:0/18:2(9Z,11E)+=O(13)); PA(i-18:0/18:3(10,12,15)-OH(9)); PA(i-18:0/18:3(9,11,15)-OH(13)); PA(i-18:0/20:3(5Z,11Z,14Z)-O(8,9)); PA(i-18:0/20:3(5Z,8Z,11Z)-O(14R,15S)); PA(i-18:0/20:3(5Z,8Z,14Z)-O(11S,12R)); PA(i-18:0/20:3(6,8,11)-OH(5)); PA(i-18:0/20:3(8Z,11Z,14Z)-2OH(5,6)); PA(i-18:0/20:3(8Z,11Z,14Z)-O(5,6)); PA(i-18:0/20:4(5E,8Z,12Z,14Z)-OH(11R)); PA(i-18:0/20:4(5Z,7E,11Z,14Z)-OH(9)); PA(i-18:0/20:4(5Z,8Z,10E,14Z)-OH(12S)); PA(i-18:0/20:4(5Z,8Z,11Z,13E)+=O(15)); PA(i-18:0/20:4(5Z,8Z,11Z,13E)-OH(15S)); PA(i-18:0/20:4(5Z,8Z,11Z,14Z)-OH(16R)); PA(i-18:0/20:4(5Z,8Z,11Z,14Z)-OH(17)); PA(i-18:0/20:4(5Z,8Z,11Z,14Z)-OH(18R)); PA(i-18:0/20:4(5Z,8Z,11Z,14Z)-OH(19S)); PA(i-18:0/20:4(5Z,8Z,11Z,14Z)-OH(20)); PA(i-18:0/20:4(6E,8Z,11Z,13E)-2OH(5S,15S)); PA(i-18:0/20:4(6E,8Z,11Z,14Z)+=O(5)); PA(i-18:0/20:4(6E,8Z,11Z,14Z)-OH(5S)); PA(i-18:0/20:4(6Z,8E,10E,14Z)-2OH(5S,12R)); PA(i-18:0/20:4(7E,9E,11Z,13E)-3OH(5S,6R,15S)); PA(i-18:0/20:4(8Z,11Z,14Z,17Z)-2OH(5S,6R)); PA(i-18:0/20:5(5Z,8Z,10E,14Z,17Z)-OH(12)); PA(i-18:0/20:5(5Z,8Z,11Z,14Z,16E)-OH(18)); PA(i-18:0/20:5(5Z,8Z,11Z,14Z,16E)-OH(18R)); PA(i-18:0/20:5(6E,8Z,11Z,14Z,17Z)-OH(5)); PA(i-18:0/20:5(7Z,9Z,11E,13E,17Z)-3OH(5,6,15)); PA(i-18:0/22:5(4Z,7Z,10Z,13Z,19Z)-O(16,17)); PA(i-18:0/22:6(4Z,7Z,10Z,12E,16Z,19Z)-OH(14)); PA(i-18:0/22:6(4Z,7Z,10Z,13E,15E,19Z)-OH(17)); PA(i-18:0/22:6(4Z,7Z,11E,13Z,15E,19Z)-2OH(10S,17)); PA(i-18:0/22:6(4Z,8Z,10Z,13Z,16Z,19Z)-OH(7)); PA(i-18:0/22:6(5Z,7Z,10Z,13Z,16Z,19Z)-OH(4)); PA(i-18:0/22:6(5Z,8E,10Z,13Z,15E,19Z)-2OH(7S, 17S)); PA(i-18:0/5-iso PGF2VI); PA(i-18:0/6 keto-PGF1alpha); PA(i-18:0/LTE4); PA(i-18:0/PGD1); PA(i-18:0/PGD2); PA(i-18:0/PGE1); PA(i-18:0/PGE2); PA(i-18:0/PGF1alpha); PA(i-18:0/PGF2alpha); PA(i-18:0/PGJ2); PA(i-18:0/TXB2); PA(i-19:0/18:1(12Z)-2OH(9,10)); PA(i-19:0/18:1(12Z)-O(9S,10R)); PA(i-19:0/18:1(9Z)-O(12,13)); PA(i-19:0/18:2(10E,12Z)+=O(9)); PA(i-19:0/18:2(9Z,11E)+=O(13)); PA(i-19:0/18:3(10,12,15)-OH(9)); PA(i-19:0/18:3(9,11,15)-OH(13)); PA(i-19:0/20:0); PA(i-19:0/20:3(5Z,11Z,14Z)-O(8,9)); PA(i-19:0/20:3(5Z,8Z,11Z)-O(14R,15S)); PA(i-19:0/20:3(5Z,8Z,14Z)-O(11S,12R)); PA(i-19:0/20:3(6,8,11)-OH(5)); PA(i-19:0/20:3(8Z,11Z,14Z)-2OH(5,6)); PA(i-19:0/20:3(8Z,11Z,14Z)-O(5,6)); PA(i-19:0/20:4(5E,8Z,12Z,14Z)-OH(11R)); PA(i-19:0/20:4(5Z,7E,11Z,14Z)-OH(9)); PA(i-19:0/20:4(5Z,8Z,10E,14Z)-OH(12S)); PA(i-19:0/20:4(5Z,8Z,11Z,13E)+=O(15)); PA(i-19:0/20:4(5Z,8Z,11Z,13E)-OH(15S)); PA(i-19:0/20:4(5Z,8Z,11Z,14Z)-OH(16R)); PA(i-19:0/20:4(5Z,8Z,11Z,14Z)-OH(17)); PA(i-19:0/20:4(5Z,8Z,11Z,14Z)-OH(18R)); PA(i-19:0/20:4(5Z,8Z,11Z,14Z)-OH(19S)); PA(i-19:0/20:4(5Z,8Z,11Z,14Z)-OH(20)); PA(i-19:0/20:4(6E,8Z,11Z,13E)-2OH(5S,15S)); PA(i-19:0/20:4(6E,8Z,11Z,14Z)+=O(5)); PA(i-19:0/20:4(6E,8Z,11Z,14Z)-OH(5S)); PA(i-19:0/20:4(6Z,8E,10E,14Z)-2OH(5S,12R)); PA(i-19:0/20:4(7E,9E,11Z,13E)-3OH(5S,6R,15S)); PA(i-19:0/20:4(8Z,11Z,14Z,17Z)-2OH(5S,6R)); PA(i-19:0/20:5(5Z,8Z,10E,14Z,17Z)-OH(12)); PA(i-19:0/20:5(5Z,8Z,11Z,14Z,16E)-OH(18)); PA(i-19:0/20:5(5Z,8Z,11Z,14Z,16E)-OH(18R)); PA(i-19:0/20:5(6E,8Z,11Z,14Z,17Z)-OH(5)); PA(i-19:0/20:5(7Z,9Z,11E,13E,17Z)-3OH(5,6,15)); PA(i-19:0/21:0); PA(i-19:0/22:0); PA(i-19:0/22:5(4Z,7Z,10Z,13Z,19Z)-O(16,17)); PA(i-19:0/22:6(4Z,7Z,10Z,12E,16Z,19Z)-OH(14)); PA(i-19:0/22:6(4Z,7Z,10Z,13E,15E,19Z)-OH(17)); PA(i-19:0/22:6(4Z,7Z,11E,13Z,15E,19Z)-2OH(10S,17)); PA(i-19:0/22:6(4Z,8Z,10Z,13Z,16Z,19Z)-OH(7)); PA(i-19:0/22:6(5Z,7Z,10Z,13Z,16Z,19Z)-OH(4)); PA(i-19:0/22:6(5Z,8E,10Z,13Z,15E,19Z)-2OH(7S, 17S)); PA(i-19:0/5-iso PGF2VI); PA(i-19:0/6 keto-PGF1alpha); PA(i-19:0/a-21:0); PA(i-19:0/a-25:0); PA(i-19:0/i-19:0); PA(i-19:0/i-20:0); PA(i-19:0/i-21:0); PA(i-19:0/i-22:0); PA(i-19:0/i-24:0); PA(i-19:0/LTE4); PA(i-19:0/PGD1); PA(i-19:0/PGD2); PA(i-19:0/PGE1); PA(i-19:0/PGE2); PA(i-19:0/PGF1alpha); PA(i-19:0/PGF2alpha); PA(i-19:0/PGJ2); PA(i-19:0/TXB2); PA(i-20:0/10:0); PA(i-20:0/12:0); PA(i-20:0/13:0); PA(i-20:0/14:0); PA(i-20:0/15:0); PA(i-20:0/16:0); PA(i-20:0/17:0); PA(i-20:0/18:0); PA(i-20:0/18:1(12Z)-2OH(9,10)); PA(i-20:0/18:1(12Z)-O(9S,10R)); PA(i-20:0/18:1(9Z)-O(12,13)); PA(i-20:0/18:2(10E,12Z)+=O(9)); PA(i-20:0/18:2(9Z,11E)+=O(13)); PA(i-20:0/18:3(10,12,15)-OH(9)); PA(i-20:0/18:3(9,11,15)-OH(13)); PA(i-20:0/19:0); PA(i-20:0/20:0); PA(i-20:0/20:3(5Z,11Z,14Z)-O(8,9)); PA(i-20:0/20:3(5Z,8Z,11Z)-O(14R,15S)); PA(i-20:0/20:3(5Z,8Z,14Z)-O(11S,12R)); PA(i-20:0/20:3(6,8,11)-OH(5)); PA(i-20:0/20:3(8Z,11Z,14Z)-2OH(5,6)); PA(i-20:0/20:3(8Z,11Z,14Z)-O(5,6)); PA(i-20:0/20:4(5E,8Z,12Z,14Z)-OH(11R)); PA(i-20:0/20:4(5Z,7E,11Z,14Z)-OH(9)); PA(i-20:0/20:4(5Z,8Z,10E,14Z)-OH(12S)); PA(i-20:0/20:4(5Z,8Z,11Z,13E)+=O(15)); PA(i-20:0/20:4(5Z,8Z,11Z,13E)-OH(15S)); PA(i-20:0/20:4(5Z,8Z,11Z,14Z)-OH(16R)); PA(i-20:0/20:4(5Z,8Z,11Z,14Z)-OH(17)); PA(i-20:0/20:4(5Z,8Z,11Z,14Z)-OH(18R)); PA(i-20:0/20:4(5Z,8Z,11Z,14Z)-OH(19S)); PA(i-20:0/20:4(5Z,8Z,11Z,14Z)-OH(20)); PA(i-20:0/20:4(6E,8Z,11Z,13E)-2OH(5S,15S)); PA(i-20:0/20:4(6E,8Z,11Z,14Z)+=O(5)); PA(i-20:0/20:4(6E,8Z,11Z,14Z)-OH(5S)); PA(i-20:0/20:4(6Z,8E,10E,14Z)-2OH(5S,12R)); PA(i-20:0/20:4(7E,9E,11Z,13E)-3OH(5S,6R,15S)); PA(i-20:0/20:4(8Z,11Z,14Z,17Z)-2OH(5S,6R)); PA(i-20:0/20:5(5Z,8Z,10E,14Z,17Z)-OH(12)); PA(i-20:0/20:5(5Z,8Z,11Z,14Z,16E)-OH(18)); PA(i-20:0/20:5(5Z,8Z,11Z,14Z,16E)-OH(18R)); PA(i-20:0/20:5(6E,8Z,11Z,14Z,17Z)-OH(5)); PA(i-20:0/20:5(7Z,9Z,11E,13E,17Z)-3OH(5,6,15)); PA(i-20:0/21:0); PA(i-20:0/22:0); PA(i-20:0/22:5(4Z,7Z,10Z,13Z,19Z)-O(16,17)); PA(i-20:0/22:6(4Z,7Z,10Z,12E,16Z,19Z)-OH(14)); PA(i-20:0/22:6(4Z,7Z,10Z,13E,15E,19Z)-OH(17)); PA(i-20:0/22:6(4Z,7Z,11E,13Z,15E,19Z)-2OH(10S,17)); PA(i-20:0/22:6(4Z,8Z,10Z,13Z,16Z,19Z)-OH(7)); PA(i-20:0/22:6(5Z,7Z,10Z,13Z,16Z,19Z)-OH(4)); PA(i-20:0/22:6(5Z,8E,10Z,13Z,15E,19Z)-2OH(7S, 17S)); PA(i-20:0/5-iso PGF2VI); PA(i-20:0/6 keto-PGF1alpha); PA(i-20:0/8:0); PA(i-20:0/a-13:0); PA(i-20:0/a-15:0); PA(i-20:0/a-17:0); PA(i-20:0/a-21:0); PA(i-20:0/a-25:0); PA(i-20:0/i-12:0); PA(i-20:0/i-13:0); PA(i-20:0/i-14:0); PA(i-20:0/i-15:0); PA(i-20:0/i-16:0); PA(i-20:0/i-17:0); PA(i-20:0/i-18:0); PA(i-20:0/i-19:0); PA(i-20:0/i-20:0); PA(i-20:0/i-21:0); PA(i-20:0/i-22:0); PA(i-20:0/i-24:0); PA(i-20:0/LTE4); PA(i-20:0/PGD1); PA(i-20:0/PGD2); PA(i-20:0/PGE1); PA(i-20:0/PGE2); PA(i-20:0/PGF1alpha); PA(i-20:0/PGF2alpha); PA(i-20:0/PGJ2); PA(i-20:0/TXB2); PA(i-21:0/10:0); PA(i-21:0/12:0); PA(i-21:0/13:0); PA(i-21:0/14:0); PA(i-21:0/15:0); PA(i-21:0/16:0); PA(i-21:0/17:0); PA(i-21:0/18:0); PA(i-21:0/18:1(12Z)-2OH(9,10)); PA(i-21:0/18:1(12Z)-O(9S,10R)); PA(i-21:0/18:1(9Z)-O(12,13)); PA(i-21:0/18:2(10E,12Z)+=O(9)); PA(i-21:0/18:2(9Z,11E)+=O(13)); PA(i-21:0/18:3(10,12,15)-OH(9)); PA(i-21:0/18:3(9,11,15)-OH(13)); PA(i-21:0/19:0); PA(i-21:0/20:0); PA(i-21:0/20:3(5Z,11Z,14Z)-O(8,9)); PA(i-21:0/20:3(5Z,8Z,11Z)-O(14R,15S)); PA(i-21:0/20:3(5Z,8Z,14Z)-O(11S,12R)); PA(i-21:0/20:3(6,8,11)-OH(5)); PA(i-21:0/20:3(8Z,11Z,14Z)-2OH(5,6)); PA(i-21:0/20:3(8Z,11Z,14Z)-O(5,6)); PA(i-21:0/20:4(5E,8Z,12Z,14Z)-OH(11R)); PA(i-21:0/20:4(5Z,7E,11Z,14Z)-OH(9)); PA(i-21:0/20:4(5Z,8Z,10E,14Z)-OH(12S)); PA(i-21:0/20:4(5Z,8Z,11Z,13E)+=O(15)); PA(i-21:0/20:4(5Z,8Z,11Z,13E)-OH(15S)); PA(i-21:0/20:4(5Z,8Z,11Z,14Z)-OH(16R)); PA(i-21:0/20:4(5Z,8Z,11Z,14Z)-OH(17)); PA(i-21:0/20:4(5Z,8Z,11Z,14Z)-OH(18R)); PA(i-21:0/20:4(5Z,8Z,11Z,14Z)-OH(19S)); PA(i-21:0/20:4(5Z,8Z,11Z,14Z)-OH(20)); PA(i-21:0/20:4(6E,8Z,11Z,13E)-2OH(5S,15S)); PA(i-21:0/20:4(6E,8Z,11Z,14Z)+=O(5)); PA(i-21:0/20:4(6E,8Z,11Z,14Z)-OH(5S)); PA(i-21:0/20:4(6Z,8E,10E,14Z)-2OH(5S,12R)); PA(i-21:0/20:4(7E,9E,11Z,13E)-3OH(5S,6R,15S)); PA(i-21:0/20:4(8Z,11Z,14Z,17Z)-2OH(5S,6R)); PA(i-21:0/20:5(5Z,8Z,10E,14Z,17Z)-OH(12)); PA(i-21:0/20:5(5Z,8Z,11Z,14Z,16E)-OH(18)); PA(i-21:0/20:5(5Z,8Z,11Z,14Z,16E)-OH(18R)); PA(i-21:0/20:5(6E,8Z,11Z,14Z,17Z)-OH(5)); PA(i-21:0/20:5(7Z,9Z,11E,13E,17Z)-3OH(5,6,15)); PA(i-21:0/21:0); PA(i-21:0/22:0); PA(i-21:0/22:5(4Z,7Z,10Z,13Z,19Z)-O(16,17)); PA(i-21:0/22:6(4Z,7Z,10Z,12E,16Z,19Z)-OH(14)); PA(i-21:0/22:6(4Z,7Z,10Z,13E,15E,19Z)-OH(17)); PA(i-21:0/22:6(4Z,7Z,11E,13Z,15E,19Z)-2OH(10S,17)); PA(i-21:0/22:6(4Z,8Z,10Z,13Z,16Z,19Z)-OH(7)); PA(i-21:0/22:6(5Z,7Z,10Z,13Z,16Z,19Z)-OH(4)); PA(i-21:0/22:6(5Z,8E,10Z,13Z,15E,19Z)-2OH(7S, 17S)); PA(i-21:0/5-iso PGF2VI); PA(i-21:0/6 keto-PGF1alpha)

Gene Ontology
Function: catalytic activity; diacylglycerol kinase activity; transferase activity; transferase activity, transferring phosphorus-containing groups; kinase activity
Process: activation of protein kinase c activity by g-protein coupled receptor protein signaling pathway; g-protein coupled receptor protein signaling pathway; cell surface receptor linked signaling pathway; signaling pathway; signaling

References
PMID 14702039, PMID 15489334, PMID 19608861, PMID 12853948, PMID 16269826, PMID 15939762

Protein: Acylglycerol kinase, mitochondrial (gene AGK, UniProt Q53H12, HMDBP08704, locus 7q34); also called HsMuLK, MuLK, Multi-substrate lipid kinase, Multiple substrate lipid kinase, hAGK (part 13 of 13)